One subsystem of R_gnavus (DriesClose/Validation-PaRMMoSaHN), a genome-scale metabolic model of an organism or community that the file does not name: 36 reactions and 13 genes.

1. Ethanol:NAD+ oxidoreductase, EC 1.1.1.1
   NAD + Ethanol ⇌ H+ + NADH + Acetaldehyde  (cytosol)
   Genes: BPNJPA_00800

2. Glycerol:NAD+ oxidoreductase, EC 1.1.1.1
   NAD + Glycerol ⇌ H+ + NADH + D-Glyceraldehyde  (cytosol)
   Genes: BPNJPA_00280 or BPNJPA_00800 or BPNJPA_09320 or BPNJPA_12300

3. Retinol:NAD+ oxidoreductase, EC 1.1.1.1
   NAD + Retinol ⇌ H+ + NADH + Retinal  (cytosol)
   Genes: BPNJPA_00800

4. Propane-1,3-diol:NAD+ 1-oxidoreductase, EC 1.1.1.1
   H+ + NADH + Propanal ⇌ NAD + Optal  (cytosol)
   Genes: BPNJPA_00800 or BPNJPA_01710 or BPNJPA_07535 or BPNJPA_09015 or BPNJPA_12475

5. Phenylethylalcohol:NAD+ oxidoreductase, EC 1.1.1.1
   NAD + 2-phenylethanol ⇌ H+ + NADH + alpha-Tolualdehyde  (cytosol)
   Genes: BPNJPA_00800

6. 4-Hydroxyphenylethanol:NAD+ oxidoreductase, EC 1.1.1.1
   NAD + Tyrosol ⇌ H+ + NADH + 4-Hydroxyphenylacetaldehyde  (cytosol)
   Genes: BPNJPA_00800

7. rxn03282, EC 1.1.1.1
   NAD + 5beta-Cholestane-3alpha,7alpha,26-triol ⇌ H+ + NADH + 3alpha,7alpha-Dihydroxy-5beta-cholestan-26-al  (cytosol)
   Genes: BPNJPA_00800

8. 3,4-Dihydroxyphenylethyleneglycol:NAD+ oxidoreductase, EC 1.1.1.1
   NAD + 3,4-Dihydroxyphenylethyleneglycol ⇌ H+ + NADH + 3,4-Dihydroxymandelaldehyde  (cytosol)
   Genes: BPNJPA_00800

9. 3-Methylbutanol:NAD(P) oxidoreductase, EC 1.1.1.1
   NAD + Isoamyl alcohol ⇌ H+ + NADH + 3-Methylbutanal  (cytosol)
   Genes: BPNJPA_00800

10. 1-hydroxymethylnaphthalene:NAD+ oxidoreductase, EC 1.1.1.1
   NAD + 1-Naphthalenemethanol ⇌ H+ + NADH + 1-Naphthaldehyde  (cytosol)
   Genes: BPNJPA_00800

11. (2-naphthyl)methanol:NAD+ oxidoreductase, EC 1.1.1.1
   NAD + (2-Naphthyl)methanol ⇌ H+ + NADH + 2-Naphthaldehyde  (cytosol)
   Genes: BPNJPA_00800

12. Trichloroethanol:NAD+ oxidoreductase, EC 1.1.1.1
   H+ + NADH + Chloral hydrate → H2O + NAD + Trichloroethanol  (cytosol)
   Genes: BPNJPA_00800

13. alcophosphamide:NAD+ oxidoreductase, EC 1.1.1.1
   H+ + NADH + Aldophosphamide ⇌ NAD + Alcophosphamide  (cytosol)
   Genes: BPNJPA_00800

14. 2-phenyl-1,3-propanediol monocarbamate:NAD+ oxidoreductase, EC 1.1.1.1
   NAD + 2-Phenyl-1,3-propanediol monocarbamate ⇌ H+ + NADH + 3-Carbamoyl-2-phenylpropionaldehyde  (cytosol)
   Genes: BPNJPA_00800

15. 4-hydroxy-5-phenyltetrahydro-1,3-oxazin-2-one:NAD+ oxidoreductase, EC 1.1.1.1
   NAD + 4-Hydroxy-5-phenyltetrahydro-1,3-oxazin-2-one ⇌ H+ + NADH + 5-Phenyl-1,3-oxazinane-2,4-dione  (cytosol)
   Genes: BPNJPA_00800

16. trans-3-Chloro-2-propene-1-ol:NAD+ oxidoreductase, EC 1.1.1.1
   NAD + trans-3-Chloro-2-propene-1-ol ⇌ H+ + NADH + 3-Chloroallyl aldehyde  (cytosol)
   Genes: BPNJPA_00800

17. cis-3-Chloro-2-propene-1-ol:NAD+ oxidoreductase, EC 1.1.1.1
   NAD + cis-3-Chloro-2-propene-1-ol ⇌ H+ + NADH + cis-3-Chloroallyl aldehyde  (cytosol)
   Genes: BPNJPA_00800

18. (R)-2,3-Dihydroxy-3-methylbutanoate:NADP+ oxidoreductase (isomerizing), EC 1.1.1.86, 1.1.1.89
   NADP + (2R)-2,3-dihydroxy-3-methylbutanoate ⇌ H+ + NADPH + (2S)-2-hydroxy-2-methyl-3-oxobutanoate  (cytosol)
   Genes: BPNJPA_06410

19. (S)-2-Acetolactate pyruvate-lyase (carboxylating), EC 2.2.1.6, 4.1.3.18
   TPP + (2S)-2-hydroxy-2-methyl-3-oxobutanoate ⇌ Pyruvate + 2-Hydroxyethyl-ThPP  (cytosol)
   Genes: BPNJPA_04755 or BPNJPA_09125

20. pyruvate:pyruvate acetaldehydetransferase (decarboxylating), EC 2.2.1.6, 4.1.3.18
   H+ + 2 Pyruvate → CO2 + ALCTT  (cytosol)
   Genes: BPNJPA_04755 or BPNJPA_09125

21. 2-Acetolactate pyruvate-lyase (carboxylating), EC 2.2.1.6, 4.1.3.18
   ALCTT + TPP ⇌ Pyruvate + 2-Hydroxyethyl-ThPP  (cytosol)
   Genes: BPNJPA_04755 or BPNJPA_09125

22. pyruvate:thiamin diphosphate acetaldehydetransferase (decarboxylating), EC 2.2.1.6, 4.1.3.18
   H+ + Pyruvate + TPP → CO2 + 2-Hydroxyethyl-ThPP  (cytosol)
   Genes: BPNJPA_04755 or BPNJPA_09125

23. (S)-2-Aceto-2-hydroxybutanoate pyruvate-lyase (carboxylating), EC 2.2.1.6, 4.1.3.18
   2-Hydroxyethyl-ThPP + 2-Oxobutyrate ⇌ TPP + 2-Aceto-2-hydroxybutanoate  (cytosol)
   Genes: BPNJPA_04755 or BPNJPA_09125

24. (S)-2-Aceto-2-hydroxybutanoate:NADP+ oxidoreductase (isomerizing), EC 1.1.1.86, 1.1.1.89
   2-Aceto-2-hydroxybutanoate ⇌ (R)-3-Hydroxy-3-methyl-2-oxopentanoate  (cytosol)
   Genes: BPNJPA_06410

25. (R)-2,3-Dihydroxy-3-methylpentanoate:NADP+ oxidoreductase (isomerizing), EC 1.1.1.86, 1.1.1.89
   NADP + 2,3-Dihydroxy-3-methylvalerate ⇌ H+ + NADPH + (R)-3-Hydroxy-3-methyl-2-oxopentanoate  (cytosol)
   Genes: BPNJPA_06410

26. ketol-acid reductoisomerase (2-Acetolactate), EC 1.1.1.86, 1.1.1.89
   H+ + NADPH + 2-Aceto-2-hydroxybutanoate ⇌ NADP + 2,3-Dihydroxy-3-methylvalerate  (cytosol)
   Genes: BPNJPA_06410

27. (R)-2,3-Dihydroxy-3-methylpentanoate hydro-lyase, EC 4.2.1.9
   2,3-Dihydroxy-3-methylvalerate → H2O + 3MOP  (cytosol)
   Genes: BPNJPA_06200 or BPNJPA_09130

28. (3S)-3-Methyl-2-oxopentanoate carboxy-lyase, EC 4.1.1.72
   H+ + 3MOP → CO2 + 2-Methylbutanal  (cytosol)

29. dihydroxy-acid dehydratase (2,3-dihydroxy-3-methylpentanoate), EC 4.2.1.9
   2,3-Dihydroxy-3-methylvalerate → H2O + (R)-2-Oxo-3-methylpentanoate  (cytosol)
   Genes: BPNJPA_06200 or BPNJPA_09130

30. pyruvate:2-oxobutanoate acetaldehydetransferase (decarboxylating), EC 2.2.1.6, 4.1.3.18
   H+ + Pyruvate + 2-Oxobutyrate → CO2 + 2-Aceto-2-hydroxybutanoate  (cytosol)
   Genes: BPNJPA_04755 or BPNJPA_09125

31. pyruvate:pyruvate acetaldehydetransferase (decarboxylating), EC 2.2.1.6, 4.1.3.18
   H+ + 2 Pyruvate → CO2 + (2S)-2-hydroxy-2-methyl-3-oxobutanoate  (cytosol)
   Genes: BPNJPA_04755 or BPNJPA_09125

32. (S)-2-Acetolactate methylmutase, EC 1.1.1.86, 1.1.1.89
   (2S)-2-hydroxy-2-methyl-3-oxobutanoate ⇌ 2-Oxo-3-hydroxyisovalerate  (cytosol)
   Genes: BPNJPA_06410

33. (R)-2,3-Dihydroxy-3-methylbutanoate:NADP+ oxidoreductase (isomerizing), EC 1.1.1.86, 1.1.1.89
   NADP + 2,3-Dihydroxy-isovalerate ⇌ H+ + NADPH + 2-Oxo-3-hydroxyisovalerate  (cytosol)
   Genes: BPNJPA_06410

34. 2,3-Dihydroxy-3-methylbutanoate:NADP+ oxidoreductase (isomerizing), EC 1.1.1.86, 1.1.1.89
   H+ + ALCTT + NADPH → NADP + 2,3-Dihydroxy-isovalerate  (cytosol)
   Genes: BPNJPA_06410

35. 2,3-Dihydroxy-3-methylbutanoate hydro-lyase, EC 4.2.1.9
   2,3-Dihydroxy-isovalerate → H2O + 3-Methyl-2-oxobutanoate  (cytosol)
   Genes: BPNJPA_06200 or BPNJPA_09130

36. (R)-2,3-Dihydroxy-3-methylbutanoate hydro-lyase, EC 4.2.1.9
   (2R)-2,3-dihydroxy-3-methylbutanoate → H2O + 3-Methyl-2-oxobutanoate  (cytosol)
   Genes: BPNJPA_06200 or BPNJPA_09130

Subsystem: pyruvate fermentation to isobutanol (engineered)